One subsystem of bin72.mdl (vicru93/Community-scale-metabolic-modelling-in-AD), a genome-scale metabolic model of an organism or community that the file does not name: 46 reactions and 49 genes.
The model file names no subsystems; reactions are grouped by the subsystem or pathway that their identifiers have in BiGG, VMH, KEGG or MetaCyc, so a group may be only a fragment of its pathway.

reaction | equation | compartment | EC | gene rule | PMID
ATP:CMP phosphotransferase | ATP + CMP + H+ <-> ADP + CDP | cytosol | 2.7.4.14, 2.7.4.25 | bin72.fa_assembly.RAST.CDS.470_mRNA and bin72.fa_assembly.RAST.CDS.470 | -
ATP:CDP phosphotransferase | ATP + CDP <-> ADP + CTP | cytosol | 2.7.4.6 | bin72.fa_assembly.RAST.CDS.1607_mRNA and bin72.fa_assembly.RAST.CDS.1607 | -
CTP diphosphohydrolase (diphosphate-forming) | H2O + CTP -> PPi + CMP + 2 H+ | cytosol | 3.6.1.-, 3.6.1.8, 3.6.1.65 | bin72.fa_assembly.RAST.CDS.1852_mRNA and bin72.fa_assembly.RAST.CDS.1852 | -
2'-Deoxycytidine diphosphate:oxidized-thioredoxin 2'-oxidoreductase | CDP + trdrd -> H2O + dCDP + trdox | cytosol | 1.17.4.1 | - | -
ATP:dCDP phosphotransferase | ATP + dCDP <-> ADP + dCTP | cytosol | 2.7.4.6 | bin72.fa_assembly.RAST.CDS.1607_mRNA and bin72.fa_assembly.RAST.CDS.1607 | -
dCTP:cytidine 5'-phosphotransferase | dCTP + Cytidine <-> CMP + H+ + dCDP | cytosol | 2.7.1.48 | bin72.fa_assembly.RAST.CDS.1508 and bin72.fa_assembly.RAST.CDS.1508_mRNA | -
ATP:dCMP phosphotransferase | ATP + H+ + dCMP <-> ADP + dCDP | cytosol | 2.7.4.14, 2.7.4.25 | bin72.fa_assembly.RAST.CDS.470_mRNA and bin72.fa_assembly.RAST.CDS.470 | -
dCTP:uridine 5'-phosphotransferase | Uridine + dCTP <-> H+ + UMP + dCDP | cytosol | 2.7.1.48 | bin72.fa_assembly.RAST.CDS.1508 and bin72.fa_assembly.RAST.CDS.1508_mRNA | -
dATP:uridine 5'-phosphotransferase | dATP + Uridine <-> H+ + UMP + dADP | cytosol | 2.7.1.48 | bin72.fa_assembly.RAST.CDS.1508 and bin72.fa_assembly.RAST.CDS.1508_mRNA | -
Uridine 5'-monophosphate phosphohydrolase | H2O + UMP -> Phosphate + Uridine | cytosol | 3.1.3.5 | (bin72.fa_assembly.RAST.CDS.678 and bin72.fa_assembly.RAST.CDS.678_mRNA and bin72.fa_assembly.RAST.CDS.679_mRNA and bin72.fa_assembly.RAST.CDS.679) or (bin72.fa_assembly.RAST.CDS.362 and bin72.fa_assembly.RAST.CDS.362_mRNA) | -
dTTP:uridine 5'-phosphotransferase | Uridine + TTP -> H+ + UMP + dTDP | cytosol | 2.7.1.48 | bin72.fa_assembly.RAST.CDS.1508 and bin72.fa_assembly.RAST.CDS.1508_mRNA | -
dGTP:uridine 5'-phosphotransferase | dGTP + Uridine <-> H+ + UMP + dGDP | cytosol | 2.7.1.48 | bin72.fa_assembly.RAST.CDS.1508 and bin72.fa_assembly.RAST.CDS.1508_mRNA | -
ATP:UMP phosphotransferase | ATP + H+ + UMP <-> ADP + UDP | cytosol | 2.7.4.14, 2.7.4.22, 2.7.4.4 | bin72.fa_assembly.RAST.CDS.1635 | -
dUTP:uridine 5'-phosphotransferase | Uridine + dUTP <-> H+ + UMP + dUDP | cytosol | 2.7.1.48 | bin72.fa_assembly.RAST.CDS.1508 and bin72.fa_assembly.RAST.CDS.1508_mRNA | -
dUTP:cytidine 5'-phosphotransferase | dUTP + Cytidine <-> CMP + H+ + dUDP | cytosol | 2.7.1.48 | bin72.fa_assembly.RAST.CDS.1508 and bin72.fa_assembly.RAST.CDS.1508_mRNA | -
ATP:dUDP phosphotransferase | ATP + dUDP <-> ADP + dUTP | cytosol | 2.7.4.6 | bin72.fa_assembly.RAST.CDS.1607_mRNA and bin72.fa_assembly.RAST.CDS.1607 | -
dUTP nucleotidohydrolase | H2O + dUTP -> PPi + 2 H+ + dUMP | cytosol | 3.6.1.23, 3.6.1.19 | bin72.fa_assembly.RAST.CDS.690 and bin72.fa_assembly.RAST.CDS.690_mRNA | -
2'-Deoxyuridine 5'-monophosphate phosphohydrolase | H2O + dUMP -> Phosphate + Deoxyuridine | cytosol | 3.1.3.5 | (bin72.fa_assembly.RAST.CDS.678 and bin72.fa_assembly.RAST.CDS.678_mRNA and bin72.fa_assembly.RAST.CDS.679_mRNA and bin72.fa_assembly.RAST.CDS.679) or (bin72.fa_assembly.RAST.CDS.362 and bin72.fa_assembly.RAST.CDS.362_mRNA) | -
ATP:deoxyuridine 5'-phosphotransferase | ATP + Deoxyuridine -> ADP + H+ + dUMP | cytosol | 2.7.1.21 | bin72.fa_assembly.RAST.CDS.1749_mRNA and bin72.fa_assembly.RAST.CDS.1749 | -
5,10-Methylenetetrahydrofolate:dUMP C-methyltransferase | 5-10-Methylenetetrahydrofolate + dUMP -> dTMP + Dihydrofolate | cytosol | 2.1.1.45 | bin72.fa_assembly.RAST.CDS.1659 and bin72.fa_assembly.RAST.CDS.1659_mRNA | -
Thymidylate 5'-phosphohydrolase | H2O + dTMP -> Phosphate + Thymidine | cytosol | 3.1.3.35, 3.1.3.5 | (bin72.fa_assembly.RAST.CDS.678 and bin72.fa_assembly.RAST.CDS.678_mRNA and bin72.fa_assembly.RAST.CDS.679_mRNA and bin72.fa_assembly.RAST.CDS.679) or (bin72.fa_assembly.RAST.CDS.362 and bin72.fa_assembly.RAST.CDS.362_mRNA) | -
ATP:thymidine 5'-phosphotransferase | ATP + Thymidine -> ADP + H+ + dTMP | cytosol | 2.7.1.21 | bin72.fa_assembly.RAST.CDS.1749_mRNA and bin72.fa_assembly.RAST.CDS.1749 | -
ATP:dTMP phosphotransferase | ATP + H+ + dTMP -> ADP + dTDP | cytosol | 2.7.4.13, 2.7.4.9, 2.7.4.12 | - | -
ATP:dTDP phosphotransferase | ATP + dTDP <-> ADP + TTP | cytosol | 2.7.4.6 | bin72.fa_assembly.RAST.CDS.1607_mRNA and bin72.fa_assembly.RAST.CDS.1607 | -
dTTP:cytidine 5'-phosphotransferase | TTP + Cytidine -> CMP + H+ + dTDP | cytosol | 2.7.1.48 | bin72.fa_assembly.RAST.CDS.1508 and bin72.fa_assembly.RAST.CDS.1508_mRNA | -
deoxyuridine:orthophosphate 2-deoxy-D-ribosyltransferase | Phosphate + Deoxyuridine <-> Uracil + deoxyribose-1-phosphate | cytosol | 2.4.2.1, 2.4.2.4, 2.4.2.23, 2.4.2.3 | bin72.fa_assembly.RAST.CDS.1045 and bin72.fa_assembly.RAST.CDS.385_mRNA and bin72.fa_assembly.RAST.CDS.1045_mRNA and bin72.fa_assembly.RAST.CDS.385 | -
UMP:diphosphate phospho-alpha-D-ribosyltransferase | Uracil + PRPP -> PPi + H+ + UMP | cytosol | 2.4.2.9 | bin72.fa_assembly.RAST.CDS.170 and bin72.fa_assembly.RAST.CDS.170_mRNA | -
dGTP:cytidine 5'-phosphotransferase | dGTP + Cytidine <-> CMP + H+ + dGDP | cytosol | 2.7.1.48 | bin72.fa_assembly.RAST.CDS.1508 and bin72.fa_assembly.RAST.CDS.1508_mRNA | -
UTP:uridine 5'-phosphotransferase | UTP + Uridine -> UDP + H+ + UMP | cytosol | 2.7.1.48 | bin72.fa_assembly.RAST.CDS.1508 and bin72.fa_assembly.RAST.CDS.1508_mRNA | -
dATP:cytidine 5'-phosphotransferase | dATP + Cytidine <-> CMP + H+ + dADP | cytosol | 2.7.1.48 | bin72.fa_assembly.RAST.CDS.1508 and bin72.fa_assembly.RAST.CDS.1508_mRNA | -
NADPH:oxidized-thioredoxin oxidoreductase | NADPH + H+ + trdox <-> NADP + trdrd | cytosol | 1.6.4.5, 1.8.1.9 | bin72.fa_assembly.RAST.CDS.559 and bin72.fa_assembly.RAST.CDS.559_mRNA | -
ATP:2'-deoxy-5-hydroxymethylcytidine-5'-diphosphate phosphotransferase | ATP + 2'-Deoxy-5-hydroxymethylcytidine-5'-diphosphate -> ADP + 2'-Deoxy-5-hydroxymethylcytidine-5'-triphosphate | cytosol | 2.7.4.6 | bin72.fa_assembly.RAST.CDS.1607_mRNA and bin72.fa_assembly.RAST.CDS.1607 | -
2'-Deoxycytidine 5'-monophosphate phosphohydrolase | H2O + dCMP -> Phosphate + Deoxycytidine | cytosol | 3.1.3.-, 3.1.3.5 | (bin72.fa_assembly.RAST.CDS.678 and bin72.fa_assembly.RAST.CDS.678_mRNA and bin72.fa_assembly.RAST.CDS.679_mRNA and bin72.fa_assembly.RAST.CDS.679) or (bin72.fa_assembly.RAST.CDS.362 and bin72.fa_assembly.RAST.CDS.362_mRNA) | -
Deoxycytidine aminohydrolase | H2O + H+ + Deoxycytidine -> NH3 + Deoxyuridine | cytosol | 3.5.4.5, 3.5.4.14 | bin72.fa_assembly.RAST.CDS.1229 and bin72.fa_assembly.RAST.CDS.1229_mRNA | -
dCMP aminohydrolase | H2O + H+ + dCMP -> NH3 + dUMP | cytosol | 3.5.4.12 | bin72.fa_assembly.RAST.CDS.1265_mRNA and bin72.fa_assembly.RAST.CDS.1265 | -
(S)-Dihydroorotate amidohydrolase | H2O + S-Dihydroorotate <-> H+ + N-Carbamoyl-L-aspartate | cytosol | 3.5.2.3 | bin72.fa_assembly.RAST.CDS.674 and bin72.fa_assembly.RAST.CDS.674_mRNA | -
Cytidine-5'-monophosphate phosphohydrolase | H2O + CMP -> Phosphate + Cytidine | cytosol | 3.1.3.91, 3.1.3.5 | (bin72.fa_assembly.RAST.CDS.678 and bin72.fa_assembly.RAST.CDS.678_mRNA and bin72.fa_assembly.RAST.CDS.679_mRNA and bin72.fa_assembly.RAST.CDS.679) or (bin72.fa_assembly.RAST.CDS.362 and bin72.fa_assembly.RAST.CDS.362_mRNA) | -
Cytidine aminohydrolase | H2O + H+ + Cytidine -> NH3 + Uridine | cytosol | 3.5.4.5 | bin72.fa_assembly.RAST.CDS.1229 and bin72.fa_assembly.RAST.CDS.1229_mRNA | -
Carbamoyl-phosphate:L-aspartate carbamoyltransferase | L-Aspartate + Carbamoylphosphate -> Phosphate + H+ + N-Carbamoyl-L-aspartate | cytosol | 2.1.3.2 | (bin72.fa_assembly.RAST.CDS.1476_mRNA and bin72.fa_assembly.RAST.CDS.1476) or (bin72.fa_assembly.RAST.CDS.1477_mRNA and bin72.fa_assembly.RAST.CDS.1477) | -
(S)-dihydroorotate:NAD+ oxidoreductase | NAD + S-Dihydroorotate <-> NADH + H+ + Orotate | cytosol | 1.3.1.14, 1.3.3.2 | (bin72.fa_assembly.RAST.CDS.238_mRNA and bin72.fa_assembly.RAST.CDS.238) or (bin72.fa_assembly.RAST.CDS.237 and bin72.fa_assembly.RAST.CDS.237_mRNA) | -
Orotidine-5'-phosphate:diphosphate phospho-alpha-D-ribosyl-transferase | PRPP + Orotate -> PPi + H+ + Orotidylic acid | cytosol | 2.4.2.10 | bin72.fa_assembly.RAST.CDS.103 and bin72.fa_assembly.RAST.CDS.103_mRNA | -
orotidine-5'-phosphate carboxy-lyase (UMP-forming) | H+ + Orotidylic acid -> CO2 + UMP | cytosol | 4.1.1.23 | bin72.fa_assembly.RAST.CDS.214_mRNA and bin72.fa_assembly.RAST.CDS.214 | -
ATP:UDP phosphotransferase | ATP + UDP <-> ADP + UTP | cytosol | 2.7.4.6 | bin72.fa_assembly.RAST.CDS.1607_mRNA and bin72.fa_assembly.RAST.CDS.1607 | -
Uridine triphosphate pyrophosphohydrolase | H2O + UTP -> PPi + 2 H+ + UMP | cytosol | 3.6.1.19, 3.6.1.8 | bin72.fa_assembly.RAST.CDS.1852_mRNA and bin72.fa_assembly.RAST.CDS.1852 | -
UTP:L-glutamine amido-ligase (ADP-forming) | H2O + ATP + L-Glutamine + UTP -> ADP + Phosphate + L-Glutamate + CTP + 2 H+ | cytosol | 6.3.4.2 | bin72.fa_assembly.RAST.CDS.423_mRNA and bin72.fa_assembly.RAST.CDS.423 | -
UTP:ammonia ligase(ADP-forming) | ATP + NH3 + UTP -> ADP + Phosphate + CTP + 2 H+ | cytosol | 6.3.4.2 | bin72.fa_assembly.RAST.CDS.423_mRNA and bin72.fa_assembly.RAST.CDS.423 | -

Subsystem: Pyrimidine metabolism